One subsystem of AGORA 1.03 Bifidobacterium coryneforme DSM 20216, a genome-scale metabolic model of Bifidobacterium coryneforme DSM 20216: 20 reactions and 18 genes.

1. 6-phospho-beta-glucosidase, EC 3.2.1.86
   H2O + Salicin 6-phosphate → 2-(Hydroxymethyl)phenol + D-Glucose 6-phosphate  (cytosol)

2. alpha-D-Glucose 6-phosphate ketol-isomerase, EC 5.1.3.15, 5.3.1.9
   D-Glucose 6-phosphate ⇌ beta-D-glucose 6-phosphate  (cytosol)
   Genes: g.244860.CDS.68

3. beta-D-Glucose 6-phosphate ketol-isomerase, EC 5.3.1.9
   beta-D-glucose 6-phosphate ⇌ D-Fructose 6-phosphate  (cytosol)
   Genes: g.244860.CDS.68

4. Phosphofructokinase, EC 2.7.1.11
   ATP + D-Fructose 6-phosphate → ADP + D-Fructose 1,6-bisphosphate + H+  (cytosol)

5. Fructose-Bisphosphate Aldolase, EC 4.1.2.13
   D-Fructose 1,6-bisphosphate ⇌ Dihydroxyacetone phosphate + Glyceraldehyde 3-phosphate  (cytosol)
   Genes: g.244860.CDS.1024

6. Triose-Phosphate Isomerase, EC 5.3.1.1
   Dihydroxyacetone phosphate ⇌ Glyceraldehyde 3-phosphate  (cytosol)
   Genes: g.244860.CDS.36

7. Glyceraldehyde-3-Phosphate Dehydrogenase, EC 1.2.1.12, 1.2.1.59
   Glyceraldehyde 3-phosphate + NAD+ + phosphate ⇌ 3-Phospho-D-glyceroyl phosphate + H+ + NADH  (cytosol)
   Genes: g.244860.CDS.152

8. D-Glyceraldehyde-3-phosphate:NADP+ oxidoreductase(phosphorylating)
   Glyceraldehyde 3-phosphate + NADP+ + phosphate ⇌ 3-Phospho-D-glyceroyl phosphate + H+ + NADPH  (cytosol)
   Genes: g.244860.CDS.869

9. Phosphoglycerate Kinase, EC 2.7.2.3
   3-Phospho-D-glycerate + ATP ⇌ 3-Phospho-D-glyceroyl phosphate + ADP  (cytosol)
   Genes: g.244860.CDS.922

10. Glucose-6-Phosphate Isomerase, EC 5.3.1.9
   D-Glucose 6-phosphate ⇌ D-Fructose 6-phosphate  (cytosol)
   Genes: g.244860.CDS.68

11. Phosphoglucomutase, EC 5.4.2.2, 5.4.2.5, 5.4.2.8
   D-Glucose 1-phosphate ⇌ D-Glucose 6-phosphate  (cytosol)
   Genes: g.244860.CDS.812 or g.244860.CDS.1363

12. alcohol dehydrogenase (ethanol), EC 1.1.1.1, 1.1.1.71
   ethanol + NAD+ ⇌ acetaldehyde + H+ + NADH  (cytosol)
   Genes: (g.244860.CDS.345 or g.244860.CDS.1255) or (g.244860.CDS.1255 or g.244860.CDS.345)

13. Enolase, EC 4.2.1.11
   D-Glycerate 2-phosphate ⇌ H2O + Phosphoenolpyruvate  (cytosol)
   Genes: g.244860.CDS.652

14. Pyruvate Kinase, EC 2.7.1.40
   ADP + H+ + Phosphoenolpyruvate → ATP + pyruvate  (cytosol)
   Genes: g.244860.CDS.70

15. L-Lactate Dehydrogenase, EC 1.1.1.27
   (S)-lactate + NAD+ ⇌ H+ + NADH + pyruvate  (cytosol)
   Genes: g.244860.CDS.328 or g.244860.CDS.328

16. fructose-1-phosphate kinase, EC 2.7.1.56
   ATP + D-Fructose 1-phosphate → ADP + D-Fructose 1,6-bisphosphate + H+  (cytosol)
   Genes: g.244860.CDS.749

17. Hexokinase (D-Glucose:ATP), EC 2.7.1.1, 2.7.1.2
   ATP + D-glucose → ADP + D-Glucose 6-phosphate + H+  (cytosol)

18. pyruvate dehydrogenase (dihydrolipoamide dehydrogenase)
   dihydrolipoamide + NAD+ → H+ + lipoamide + NADH  (cytosol)
   Genes: g.244860.CDS.257

19. Phosphofructokinase, EC 2.7.1.11, 2.7.1.144, 2.7.1.56
   ATP + D-Tagatose 6-phosphate → ADP + H+ + D-Tagatose 1,6-biphosphate  (cytosol)
   Genes: g.244860.CDS.749

20. Phosphoglycerate Mutase, EC 5.4.2.1, 5.4.2.11, 5.4.2.12
   D-Glycerate 2-phosphate ⇌ 3-Phospho-D-glycerate  (cytosol)
   Genes: g.244860.CDS.734 or g.244860.CDS.842 or g.244860.CDS.1304

Subsystem: Glycolysis/gluconeogenesis